Fatty acid biosynthesis - Mycobacterium tuberculosis variant africanum
KEGG pathway maf00061
Organism: Mycobacterium tuberculosis variant africanum (Prokaryotes > Bacteria > Actinomycetota > Mycobacterium)
Derived from the reference map by orthology, which does not show that the pathway is active here.
Class: Metabolism > Lipid metabolism

[Fatty acid biosynthesis, elongation (module M00083, complete in this genome)]
1. Acetyl-[acyl-carrier protein] + Malonyl-[acyl-carrier protein] => Acetoacetyl-[acp]. Acetyl-[acyl-carrier protein] + Malonyl-[acyl-carrier protein] <=> Acetoacetyl-[acp] + CO2 + Acyl-carrier protein (R04355, EC 2.3.1.-). Catalysed by fatty acid synthase, bacteria type: fas (MAF_25390).
2. Acetoacetyl-[acp] <=> (3R)-3-Hydroxybutanoyl-[acyl-carrier protein]. (3R)-3-Hydroxybutanoyl-[acyl-carrier protein] + NADP+ <=> Acetoacetyl-[acp] + NADPH + H+ (R04533, EC 1.1.1.100, 2.3.1.-). Catalysed by 3-oxoacyl-[acyl-carrier protein] reductase: fabG4 (MAF_02430), fabG2 (MAF_13740), MAF_35710; fatty acid synthase, bacteria type: fas.
3. (3R)-3-Hydroxybutanoyl-[acyl-carrier protein] <=> But-2-enoyl-[acyl-carrier protein]. (3R)-3-Hydroxybutanoyl-[acyl-carrier protein] <=> But-2-enoyl-[acyl-carrier protein] + H2O (R04428, EC 2.3.1.-). Catalysed by fatty acid synthase, bacteria type: fas.
4. But-2-enoyl-[acyl-carrier protein] <=> Butyryl-[acp]. Butyryl-[acp] + NAD+ <=> But-2-enoyl-[acyl-carrier protein] + NADH + H+ (R04429, EC 2.3.1.-). Catalysed by fatty acid synthase, bacteria type: fas.
5. Butyryl-[acp] + Malonyl-[acyl-carrier protein] => 3-Oxohexanoyl-[acp]. Butyryl-[acp] + Malonyl-[acyl-carrier protein] <=> 3-Oxohexanoyl-[acp] + CO2 + Acyl-carrier protein (R04952, EC 2.3.1.-). Catalysed by fatty acid synthase, bacteria type: fas.
6. 3-Oxohexanoyl-[acp] <=> (3R)-3-Hydroxyhexanoyl-[acyl-carrier protein]. (3R)-3-Hydroxyhexanoyl-[acyl-carrier protein] + NADP+ <=> 3-Oxohexanoyl-[acp] + NADPH + H+ (R04953, EC 1.1.1.100, 2.3.1.-). Catalysed by 3-oxoacyl-[acyl-carrier protein] reductase: fabG4, fabG2, MAF_35710; fatty acid synthase, bacteria type: fas.
7. (3R)-3-Hydroxyhexanoyl-[acyl-carrier protein] <=> trans-Hex-2-enoyl-[acp]. (3R)-3-Hydroxyhexanoyl-[acyl-carrier protein] <=> trans-Hex-2-enoyl-[acp] + H2O (R04954, EC 2.3.1.-). Catalysed by fatty acid synthase, bacteria type: fas.
8. trans-Hex-2-enoyl-[acp] <=> Hexanoyl-[acp]. Hexanoyl-[acp] + NAD+ <=> trans-Hex-2-enoyl-[acp] + NADH + H+ (R04955, EC 2.3.1.-). Catalysed by fatty acid synthase, bacteria type: fas.
9. Hexanoyl-[acp] + Malonyl-[acyl-carrier protein] => 3-Oxooctanoyl-[acp]. Hexanoyl-[acp] + Malonyl-[acyl-carrier protein] <=> 3-Oxooctanoyl-[acp] + CO2 + Acyl-carrier protein (R04957, EC 2.3.1.-). Catalysed by fatty acid synthase, bacteria type: fas.
10. 3-Oxooctanoyl-[acp] <=> (3R)-3-Hydroxyoctanoyl-[acyl-carrier protein]. (3R)-3-Hydroxyoctanoyl-[acyl-carrier protein] + NADP+ <=> 3-Oxooctanoyl-[acp] + NADPH + H+ (R04536, EC 1.1.1.100, 2.3.1.-). Catalysed by 3-oxoacyl-[acyl-carrier protein] reductase: fabG4, fabG2, MAF_35710; fatty acid synthase, bacteria type: fas.
11. (3R)-3-Hydroxyoctanoyl-[acyl-carrier protein] <=> trans-Oct-2-enoyl-[acp]. (3R)-3-Hydroxyoctanoyl-[acyl-carrier protein] <=> trans-Oct-2-enoyl-[acp] + H2O (R04537, EC 2.3.1.-). Catalysed by fatty acid synthase, bacteria type: fas.
12. trans-Oct-2-enoyl-[acp] <=> Octanoyl-[acp]. Octanoyl-[acp] + NAD+ <=> trans-Oct-2-enoyl-[acp] + NADH + H+ (R04958, EC 2.3.1.-). Catalysed by fatty acid synthase, bacteria type: fas.
13. Octanoyl-[acp] + Malonyl-[acyl-carrier protein] => 3-Oxodecanoyl-[acp]. Octanoyl-[acp] + Malonyl-[acyl-carrier protein] <=> 3-Oxodecanoyl-[acp] + CO2 + Acyl-carrier protein (R04960, EC 2.3.1.-). Catalysed by fatty acid synthase, bacteria type: fas.
14. 3-Oxodecanoyl-[acp] <=> (3R)-3-Hydroxydecanoyl-[acyl-carrier protein]. (3R)-3-Hydroxydecanoyl-[acyl-carrier protein] + NADP+ <=> 3-Oxodecanoyl-[acp] + NADPH (R04534, EC 1.1.1.100, 2.3.1.-). Catalysed by 3-oxoacyl-[acyl-carrier protein] reductase: fabG4, fabG2, MAF_35710; fatty acid synthase, bacteria type: fas.
15. (3R)-3-Hydroxydecanoyl-[acyl-carrier protein] <=> trans-Dec-2-enoyl-[acp]. (3R)-3-Hydroxydecanoyl-[acyl-carrier protein] <=> trans-Dec-2-enoyl-[acp] + H2O (R04535, EC 2.3.1.-). Catalysed by fatty acid synthase, bacteria type: fas.
16. trans-Dec-2-enoyl-[acp] <=> Decanoyl-[acp]. Decanoyl-[acp] + NAD+ <=> trans-Dec-2-enoyl-[acp] + NADH + H+ (R04961, EC 2.3.1.-). Catalysed by fatty acid synthase, bacteria type: fas.
17. Decanoyl-[acp] + Malonyl-[acyl-carrier protein] => 3-Oxododecanoyl-[acp]. Decanoyl-[acp] + Malonyl-[acyl-carrier protein] <=> 3-Oxododecanoyl-[acp] + CO2 + Acyl-carrier protein (R04963, EC 2.3.1.-). Catalysed by fatty acid synthase, bacteria type: fas.
18. 3-Oxododecanoyl-[acp] <=> (3R)-3-Hydroxydodecanoyl-[acyl-carrier protein]. (3R)-3-Hydroxydodecanoyl-[acyl-carrier protein] + NADP+ <=> 3-Oxododecanoyl-[acp] + NADPH + H+ (R04964, EC 1.1.1.100, 2.3.1.-). Catalysed by 3-oxoacyl-[acyl-carrier protein] reductase: fabG4, fabG2, MAF_35710; fatty acid synthase, bacteria type: fas.
19. (3R)-3-Hydroxydodecanoyl-[acyl-carrier protein] <=> trans-Dodec-2-enoyl-[acp]. (3R)-3-Hydroxydodecanoyl-[acyl-carrier protein] <=> trans-Dodec-2-enoyl-[acp] + H2O (R04965, EC 2.3.1.-). Catalysed by fatty acid synthase, bacteria type: fas.
20. trans-Dodec-2-enoyl-[acp] <=> Dodecanoyl-[acyl-carrier protein]. Dodecanoyl-[acyl-carrier protein] + NAD+ <=> trans-Dodec-2-enoyl-[acp] + NADH + H+ (R04724, EC 2.3.1.-). Catalysed by fatty acid synthase, bacteria type: fas.
21. Dodecanoyl-[acyl-carrier protein] + Malonyl-[acyl-carrier protein] => 3-Oxotetradecanoyl-[acp]. Dodecanoyl-[acyl-carrier protein] + Malonyl-[acyl-carrier protein] <=> 3-Oxotetradecanoyl-[acp] + CO2 + Acyl-carrier protein (R04726, EC 2.3.1.-). Catalysed by fatty acid synthase, bacteria type: fas.
22. 3-Oxotetradecanoyl-[acp] <=> (3R)-3-Hydroxytetradecanoyl-[acyl-carrier protein]. (3R)-3-Hydroxytetradecanoyl-[acyl-carrier protein] + NADP+ <=> 3-Oxotetradecanoyl-[acp] + NADPH + H+ (R04566, EC 1.1.1.100, 2.3.1.-). Catalysed by 3-oxoacyl-[acyl-carrier protein] reductase: fabG4, fabG2, MAF_35710; fatty acid synthase, bacteria type: fas.
23. (3R)-3-Hydroxytetradecanoyl-[acyl-carrier protein] <=> trans-Tetradec-2-enoyl-[acp]. (3R)-3-Hydroxytetradecanoyl-[acyl-carrier protein] <=> trans-Tetradec-2-enoyl-[acp] + H2O (R04568, EC 2.3.1.-). Catalysed by fatty acid synthase, bacteria type: fas.
24. trans-Tetradec-2-enoyl-[acp] <=> Tetradecanoyl-[acp]. Tetradecanoyl-[acp] + NAD+ <=> trans-Tetradec-2-enoyl-[acp] + NADH + H+ (R04966, EC 2.3.1.-). Catalysed by fatty acid synthase, bacteria type: fas.
25. Tetradecanoyl-[acp] + Malonyl-[acyl-carrier protein] => 3-Oxohexadecanoyl-[acp]. Tetradecanoyl-[acp] + Malonyl-[acyl-carrier protein] <=> 3-Oxohexadecanoyl-[acp] + CO2 + Acyl-carrier protein (R04968, EC 2.3.1.-). Catalysed by fatty acid synthase, bacteria type: fas.
26. 3-Oxohexadecanoyl-[acp] <=> (3R)-3-Hydroxypalmitoyl-[acyl-carrier protein]. (3R)-3-Hydroxypalmitoyl-[acyl-carrier protein] + NADP+ <=> 3-Oxohexadecanoyl-[acp] + NADPH + H+ (R04543, EC 1.1.1.100, 2.3.1.-). Catalysed by 3-oxoacyl-[acyl-carrier protein] reductase: fabG4, fabG2, MAF_35710; fatty acid synthase, bacteria type: fas.
27. (3R)-3-Hydroxypalmitoyl-[acyl-carrier protein] <=> trans-Hexadec-2-enoyl-[acp]. (3R)-3-Hydroxypalmitoyl-[acyl-carrier protein] <=> trans-Hexadec-2-enoyl-[acp] + H2O (R04544, EC 2.3.1.-). Catalysed by fatty acid synthase, bacteria type: fas.
28. trans-Hexadec-2-enoyl-[acp] <=> Hexadecanoyl-[acp]. Hexadecanoyl-[acp] + NAD+ <=> trans-Hexadec-2-enoyl-[acp] + NADH + H+ (R04969, EC 2.3.1.-). Catalysed by fatty acid synthase, bacteria type: fas.

[Fatty acid biosynthesis, initiation (module M00082, complete in this genome)]
1. Acetyl-CoA <=> Malonyl-CoA. ATP + Acetyl-CoA + HCO3- <=> ADP + Orthophosphate + Malonyl-CoA (R00742, EC 6.4.1.2). Catalysed by acetyl-CoA carboxylase biotin carboxyl carrier protein: TB7.3 (MAF_32300); acetyl-CoA/propionyl-CoA/long-chain acyl-CoA carboxylase, biotin carboxylase, biotin carboxyl carrier protein: accA3 (MAF_32960); acetyl-CoA/propionyl-CoA carboxylase carboxyl transferase subunit: accD6 (MAF_22580).
2. Malonyl-CoA => Malonyl-[acyl-carrier protein]. Malonyl-CoA + Acyl-carrier protein <=> CoA + Malonyl-[acyl-carrier protein] (R01626, EC 2.3.1.39, 2.3.1.-). Catalysed by [acyl-carrier-protein] S-malonyltransferase: fabD2 (MAF_06580), fabD (MAF_22540); fatty acid synthase, bacteria type: fas.
3. From the substrate of step 1: Acetyl-CoA => Acetyl-[acyl-carrier protein]. Acetyl-CoA + Acyl-carrier protein <=> CoA + Acetyl-[acyl-carrier protein] (R01624, EC 2.3.1.-). Catalysed by fatty acid synthase, bacteria type: fas.
4. Acetyl-[acyl-carrier protein] + Malonyl-[acyl-carrier protein] => Acetoacetyl-[acp]. Reaction R04355 (fas), as in step 1 of module M00083.

[Further reactions]
3-Oxoacyl-[acyl-carrier protein] <=> (3R)-3-Hydroxyacyl-[acyl-carrier protein]. (3R)-3-Hydroxyacyl-[acyl-carrier protein] + NADP+ <=> 3-Oxoacyl-[acyl-carrier protein] + NADPH + H+ (R02767, EC 1.1.1.100). Catalysed by 3-oxoacyl-[acyl-carrier protein] reductase: fabG4, fabG2, MAF_35710.
Hexadecanoyl-[acp] + Malonyl-[acyl-carrier protein] => 3-Oxostearoyl-[acp]. Hexadecanoyl-[acp] + Malonyl-[acyl-carrier protein] <=> 3-Oxostearoyl-[acp] + Acyl-carrier protein + CO2 (R07762, EC 2.3.1.-). Catalysed by fatty acid synthase, bacteria type: fas.
3-Oxostearoyl-[acp] <=> (3R)-3-Hydroxyoctadecanoyl-[acyl-carrier protein]. 3-Oxostearoyl-[acp] + NADPH + H+ <=> (3R)-3-Hydroxyoctadecanoyl-[acyl-carrier protein] + NADP+ (R07763, EC 1.1.1.100, 2.3.1.-). Catalysed by 3-oxoacyl-[acyl-carrier protein] reductase: fabG4, fabG2, MAF_35710; fatty acid synthase, bacteria type: fas.
(3R)-3-Hydroxyoctadecanoyl-[acyl-carrier protein] <=> (2E)-Octadecenoyl-[acp]. (3R)-3-Hydroxyoctadecanoyl-[acyl-carrier protein] <=> (2E)-Octadecenoyl-[acp] + H2O (R07764, EC 2.3.1.-). Catalysed by fatty acid synthase, bacteria type: fas.
(2E)-Octadecenoyl-[acp] <=> Octadecanoyl-[acyl-carrier protein]. (2E)-Octadecenoyl-[acp] + NADH + H+ <=> Octadecanoyl-[acyl-carrier protein] + NAD+ (R07765, EC 2.3.1.-). Catalysed by fatty acid synthase, bacteria type: fas.
Octadecanoyl-[acyl-carrier protein] => Oleoyl-[acyl-carrier protein]. Octadecanoyl-[acyl-carrier protein] + 2 Reduced ferredoxin + Oxygen + 2 H+ <=> Oleoyl-[acyl-carrier protein] + 2 Oxidized ferredoxin + 2 H2O (R03370, EC 1.14.19.2). Catalysed by acyl-[acyl-carrier protein] desaturase: desA1 (MAF_08340); acyl-[acyl-carrier protein] desaturase: desA2 (MAF_11090).
Hexadecanoyl-[acp] => Hexadecenoyl-[acyl-carrier protein]. Hexadecanoyl-[acp] + 2 Reduced ferredoxin + Oxygen + 2 H+ <=> Hexadecenoyl-[acyl-carrier protein] + 2 Oxidized ferredoxin + 2 H2O (R08161, EC 1.14.19.2). Catalysed by acyl-[acyl-carrier protein] desaturase: desA1; acyl-[acyl-carrier protein] desaturase: desA2.
Hexadecanoyl-[acp] => Palmitoyl-CoA. Hexadecanoyl-[acp] + CoA <=> Palmitoyl-CoA + Acyl-carrier protein (R10700, EC 2.3.1.-). Catalysed by fatty acid synthase, bacteria type: fas.
Malonyl-CoA + Acetyl-CoA => Long-chain acyl-CoA. Acetyl-CoA + n Malonyl-CoA + n NADPH + n NADH + 2n H+ <=> Long-chain acyl-CoA + n CoA + n CO2 + n NADP+ + n NAD+ + n H2O (R12328, EC 2.3.1.-). Catalysed by fatty acid synthase, bacteria type: fas.

[Other genes on the map]
MAF_13680: putative acyl carrier protein (ACP) [K02078]
acpM (MAF_22550): meromycolate extension acyl carrier protein ACPM [K02078]

[Modules complete in this genome]
beta-Oxidation, acyl-CoA synthesis (M00086)
Fatty acid biosynthesis, initiation (M00082)
Fatty acid biosynthesis, elongation (M00083)
